Pathway: Pyruvate metabolism - Listeria monocytogenes R479a (serotype 1/2a)
KEGG pathway lmr00620
Organism: Listeria monocytogenes R479a (serotype 1/2a) (Prokaryotes > Bacteria > Bacilli > Listeria)
Genes are placed on KEGG's reference pathway by orthology. The organism may not use every step.
Class: Metabolism > Carbohydrate metabolism

[Pyruvate oxidation, pyruvate => acetyl-CoA (module M00307, complete in this genome)]
(1) Pyruvate + Thiamin diphosphate => 2-(alpha-Hydroxyethyl)thiamine diphosphate. Pyruvate + Thiamin diphosphate <=> 2-(alpha-Hydroxyethyl)thiamine diphosphate + CO2 (R00014, EC 1.2.4.1). Catalysed by pyruvate dehydrogenase E1 component subunit alpha: pdhA (LMR479A_1080); pyruvate dehydrogenase E1 component subunit beta: pdhB (LMR479A_1081).
(2) 2-(alpha-Hydroxyethyl)thiamine diphosphate + Enzyme N6-(lipoyl)lysine <=> [Dihydrolipoyllysine-residue acetyltransferase] S-acetyldihydrolipoyllysine + Thiamin diphosphate (R03270, EC 1.2.4.1). Catalysed by pyruvate dehydrogenase E1 component subunit alpha: pdhA; pyruvate dehydrogenase E1 component subunit beta: pdhB.
(3) [Dihydrolipoyllysine-residue acetyltransferase] S-acetyldihydrolipoyllysine <=> Acetyl-CoA + Enzyme N6-(dihydrolipoyl)lysine. Acetyl-CoA + Enzyme N6-(dihydrolipoyl)lysine <=> CoA + [Dihydrolipoyllysine-residue acetyltransferase] S-acetyldihydrolipoyllysine (R02569, EC 2.3.1.12). Catalysed by pyruvate dehydrogenase E2 component (dihydrolipoyllysine-residue acetyltransferase): pdhC (LMR479A_1082).
  Alternative to steps 1-3: Pyruvate => Acetyl-CoA. Pyruvate + CoA + NAD+ <=> Acetyl-CoA + CO2 + NADH + H+ (R00209, EC 1.2.1.104). Catalysed by pyruvate dehydrogenase E1 component subunit alpha: pdhA; pyruvate dehydrogenase E1 component subunit beta: pdhB; dihydrolipoyl dehydrogenase: pdhD (LMR479A_1083), lpdV (LMR479A_1458); pyruvate dehydrogenase E2 component (dihydrolipoyllysine-residue acetyltransferase): pdhC. Alternatively: 2 Reduced ferredoxin + Acetyl-CoA + CO2 + 2 H+ <=> 2 Oxidized ferredoxin + Pyruvate + CoA (R01196, EC 1.2.7.1). Catalysed by pyruvate-ferredoxin/flavodoxin oxidoreductase: nifJ (LMR479A_0847). Alternatively: Pyruvate + CoA + Oxidized flavodoxin <=> Acetyl-CoA + CO2 + Reduced flavodoxin (R10866, EC 1.2.8.1). Catalysed by pyruvate-ferredoxin/flavodoxin oxidoreductase: nifJ.
(4) Enzyme N6-(dihydrolipoyl)lysine <=> Enzyme N6-(lipoyl)lysine. Enzyme N6-(dihydrolipoyl)lysine + NAD+ <=> Enzyme N6-(lipoyl)lysine + NADH + H+ (R07618, EC 1.8.1.4). Catalysed by dihydrolipoyl dehydrogenase: pdhD, lpdV.

[Phosphate acetyltransferase-acetate kinase pathway, acetyl-CoA => acetate (module M00579, complete in this genome)]
(1) Acetyl-CoA <=> Acetyl phosphate. Acetyl-CoA + Orthophosphate <=> CoA + Acetyl phosphate (R00230, EC 2.3.1.8). Catalysed by phosphate acetyltransferase: pta (LMR479A_2214).
(2) Acetyl phosphate <=> Acetate. ATP + Acetate <=> ADP + Acetyl phosphate (R00315, EC 2.7.2.1). Catalysed by acetate kinase: ackA (LMR479A_1189), ackA (LMR479A_1675).

[Further reactions]
  Pyruvate <=> Phosphoenolpyruvate. ATP + Pyruvate + Orthophosphate <=> AMP + Phosphoenolpyruvate + Diphosphate (R00206, EC 2.7.9.1). Catalysed by pyruvate, orthophosphate dikinase: ppdK (LMR479A_1977).
  Phosphoenolpyruvate => Pyruvate. ATP + Pyruvate <=> ADP + Phosphoenolpyruvate (R00200, EC 2.7.1.40). Catalysed by pyruvate kinase: pyk (LMR479A_1664).
  Pyruvate => Acetyl phosphate. Pyruvate + Orthophosphate + Oxygen <=> Acetyl phosphate + Hydrogen peroxide + CO2 (R00207, EC 1.2.3.3). Catalysed by pyruvate oxidase: ydaP (LMR479A_0740).
  Acetyl phosphate => Acetate. Acetyl phosphate + H2O <=> Acetate + Orthophosphate (R00317, EC 3.6.1.7). Catalysed by acylphosphatase: acyP (LMR479A_1469).
  Acetyl-CoA + Formate <=> Pyruvate. Acetyl-CoA + Formate <=> CoA + Pyruvate (R00212, EC 2.3.1.54). Catalysed by formate C-acetyltransferase: pflB (LMR479A_1494), pfl (LMR479A_2026).
  Acetate <=> Acetyl adenylate. ATP + Acetate <=> Diphosphate + Acetyl adenylate (R00316, EC 6.2.1.1). Catalysed by acetyl-CoA synthetase: ytcI (LMR479A_2857).
  Acetyl adenylate <=> Acetyl-CoA. Acetyl adenylate + CoA <=> AMP + Acetyl-CoA (R00236, EC 6.2.1.1). Catalysed by acetyl-CoA synthetase: ytcI.
  Acetyl-CoA => Acetoacetyl-CoA. 2 Acetyl-CoA <=> CoA + Acetoacetyl-CoA (R00238, EC 2.3.1.9). Catalysed by acetyl-CoA C-acetyltransferase: thlA (LMR479A_1503).
  Pyruvate => Oxaloacetate. ATP + Pyruvate + HCO3- <=> ADP + Orthophosphate + Oxaloacetate (R00344, EC 6.4.1.1). Catalysed by pyruvate carboxylase: pycA (LMR479A_1100).
  Acetyl-CoA => Malonyl-CoA. ATP + Acetyl-CoA + HCO3- <=> ADP + Orthophosphate + Malonyl-CoA (R00742, EC 6.4.1.2). Catalysed by acetyl-CoA carboxylase, biotin carboxylase subunit: accC (LMR479A_1444); acetyl-CoA carboxylase carboxyl transferase subunit alpha: accA (LMR479A_1666); acetyl-CoA carboxylase carboxyl transferase subunit beta: accD (LMR479A_1667); acetyl-CoA carboxylase biotin carboxyl carrier protein: accB (LMR479A_1443).
  Acetyl-CoA <=> Acetate. Acetyl-CoA + Propanoate <=> Acetate + Propanoyl-CoA (R00928, EC 2.8.3.1). Catalysed by propionate CoA-transferase: LMR479A_2284.
  Acetyl-CoA => alpha-Isopropylmalate. alpha-Isopropylmalate + CoA <=> Acetyl-CoA + 3-Methyl-2-oxobutanoic acid + H2O (R01213, EC 2.3.3.13). Catalysed by 2-isopropylmalate synthase: leuA (LMR479A_2097).
  Phosphoenolpyruvate => Pyruvate. Nucleoside triphosphate + Pyruvate <=> NDP + Phosphoenolpyruvate (R02320, EC 2.7.1.40). Catalysed by pyruvate kinase: pyk.
  (S)-Malate <=> Fumarate. (S)-Malate <=> Fumarate + H2O (R01082, EC 4.2.1.2). Catalysed by fumarate hydratase, class II: fumC (LMR479A_2339).
  (S)-Lactate <=> Pyruvate. (S)-Lactate + NAD+ <=> Pyruvate + NADH + H+ (R00703, EC 1.1.1.27). Catalysed by L-lactate dehydrogenase: ldh (LMR479A_0219), ldh (LMR479A_1627), LMR479A_1766.
  Acetaldehyde <=> Acetyl-CoA. Acetaldehyde + CoA + NAD+ <=> Acetyl-CoA + NADH + H+ (R00228, EC 1.2.1.10). Catalysed by acetaldehyde dehydrogenase (acetylating): LMR479A_1200; acetaldehyde dehydrogenase / alcohol dehydrogenase: ADH (LMR479A_1731).
  Ethanol <=> Acetaldehyde. Ethanol + NAD+ <=> Acetaldehyde + NADH + H+ (R00754, EC 1.1.1.1). Catalysed by acetaldehyde dehydrogenase / alcohol dehydrogenase: ADH.
  (R)-S-Lactoylglutathione => (R)-Lactate. (R)-S-Lactoylglutathione + H2O <=> Glutathione + (R)-Lactate (R01736, EC 3.1.2.6). Catalysed by hydroxyacylglutathione hydrolase: LMR479A_2279.
  Methylglyoxal <=> (S)-Lactaldehyde. (S)-Lactaldehyde + NADP+ <=> Methylglyoxal + NADPH + H+ (R02260, EC 1.1.1.283). Catalysed by methylglyoxal/glyoxal reductase: yvgN (LMR479A_0841).
  (R)-S-Lactoylglutathione <=> Methylglyoxal. (R)-S-Lactoylglutathione <=> Glutathione + Methylglyoxal (R02530, EC 4.4.1.5). Catalysed by lactoylglutathione lyase: yyaH (LMR479A_0417), LMR479A_1978, gloA (LMR479A_2280).

[Other genes on the map]
  LMR479A_2380: conserved protein of unknown function [K29029; EC 5.3.2.2]

[Compounds on the reference map, across all species]
Pyruvate; Acetyl-CoA; Acetate; Oxaloacetate; Succinate; Formate; Thiamin diphosphate; Phosphoenolpyruvate; Malonyl-CoA; Acetaldehyde; Fumarate; (S)-Malate; (S)-Lactate; Acetyl phosphate; (R)-Lactate; Acetoacetyl-CoA; (S)-Lactaldehyde; Ethanol; Methylglyoxal; (R)-Lactaldehyde; (R)-2-Hydroxybutane-1,2,4-tricarboxylate; (R)-2-Ethylmalate; alpha-Isopropylmalate; Acetylenedicarboxylate; (R)-S-Lactoylglutathione; 2-Hydroxyethylenedicarboxylate; 2-(alpha-Hydroxyethyl)thiamine diphosphate; Acetyl adenylate; 2-Propylmalate; Enzyme N6-(lipoyl)lysine; Enzyme N6-(dihydrolipoyl)lysine; [Dihydrolipoyllysine-residue acetyltransferase] S-acetyldihydrolipoyllysine

[Modules complete in this genome]
  Phosphate acetyltransferase-acetate kinase pathway, acetyl-CoA => acetate (M00579)
  Pyruvate oxidation, pyruvate => acetyl-CoA (M00307)

[Related pathways]
  Glycolysis / Gluconeogenesis; Citrate cycle (TCA cycle); Fatty acid biosynthesis; Alanine, aspartate and glutamate metabolism; Glycine, serine and threonine metabolism; Valine, leucine and isoleucine biosynthesis; Lysine biosynthesis; Glyoxylate and dicarboxylate metabolism; Propanoate metabolism; Butanoate metabolism; Nicotinate and nicotinamide metabolism
